Pseudomonas_A_stutzeri_MAG_01__testmultiplegenomes_RAST_fbamodel_SEED_model (TheMEMOLab/SalmonMicrobialGenomeAtlas_SMGA): Alanine, aspartate and glutamate metabolism
Organism: an organism or community that the file does not name
18 reactions and 34 genes.
The model file names no subsystems; reactions are grouped by the subsystem or pathway that their identifiers have in BiGG, VMH, KEGG or MetaCyc, so a group may be only a fragment of its pathway.

reaction | equation | compartment | EC | gene rule | PMID
rxn00113_c0: Carbon dioxide ammonia ligase ADP forming carbamate phosphorylating | H2O + 2 ATP + CO2 + NH3 → 2 ADP + Phosphate + 3 H+ + Carbamoylphosphate | cytosol_0 | 6.3.4.16, 6.3.4.16- | Pseudomonas_A_stutzeri_MAG_01__testmultiplegenomes.RAST.CDS.2665 | -
rxn00504_c0: S 1 pyrroline 5 carboxylate NADP plus oxidoreductase | 2 H2O + NADP + 1-Pyrroline-5-carboxylate ⇌ NADPH + L-Glutamate + H+ | cytosol_0 | 1.5.1.12 | Pseudomonas_A_stutzeri_MAG_01__testmultiplegenomes.RAST.CDS.3505 | -
rxn00191_c0: L-Alanine:2-oxoglutarate aminotransferase | 2-Oxoglutarate + L-Alanine ⇌ Pyruvate + L-Glutamate | cytosol_0 | 2.6.1.2 | Pseudomonas_A_stutzeri_MAG_01__testmultiplegenomes.RAST.CDS.1198 | -
rxn00555_c0: L glutamine D fructose 6 phosphate isomerase deaminating | L-Glutamine + D-fructose-6-phosphate ⇌ L-Glutamate + D-Glucosamine phosphate | cytosol_0 | 2.6.1.16 | Pseudomonas_A_stutzeri_MAG_01__testmultiplegenomes.RAST.CDS.3841 | -
rxn00182_c0: L-Glutamate:NAD+ oxidoreductase (deaminating) | H2O + NAD + L-Glutamate ⇌ NADH + NH3 + 2-Oxoglutarate + H+ | cytosol_0 | 1.4.1.2, 1.4.1.3, 1.4.1.4 | Pseudomonas_A_stutzeri_MAG_01__testmultiplegenomes.RAST.CDS.3650 | -
rxn01204_c0: 4-Aminobutanoate:2-oxoglutarate aminotransferase | 2-Oxoglutarate + GABA ⇌ L-Glutamate + 4-Oxobutanoate | cytosol_0 | 2.6.1.19 | Pseudomonas_A_stutzeri_MAG_01__testmultiplegenomes.RAST.CDS.4241 | -
rxn00187_c0: L-Glutamate:ammonia ligase (ADP-forming) | ATP + NH3 + L-Glutamate → ADP + Phosphate + L-Glutamine + H+ | cytosol_0 | 6.3.1.2 | Pseudomonas_A_stutzeri_MAG_01__testmultiplegenomes.RAST.CDS.2970 or Pseudomonas_A_stutzeri_MAG_01__testmultiplegenomes.RAST.CDS.2566 or (Pseudomonas_A_stutzeri_MAG_01__testmultiplegenomes.RAST.CDS.4665 or Pseudomonas_A_stutzeri_MAG_01__testmultiplegenomes.RAST.CDS.4663) | -
rxn00416_c0: L-aspartate:L-glutamine amido-ligase (AMP-forming) | H2O + ATP + L-Aspartate + L-Glutamine → PPi + AMP + L-Glutamate + 2 H+ + L-Asparagine | cytosol_0 | 6.3.5.4 | Pseudomonas_A_stutzeri_MAG_01__testmultiplegenomes.RAST.CDS.4548 | -
rxn00184_c0: L-Glutamate:NADP+ oxidoreductase (deaminating) | H2O + NADP + L-Glutamate ⇌ NADPH + NH3 + 2-Oxoglutarate + H+ | cytosol_0 | 1.4.1.3, 1.4.1.4 | (Pseudomonas_A_stutzeri_MAG_01__testmultiplegenomes.RAST.CDS.253 or Pseudomonas_A_stutzeri_MAG_01__testmultiplegenomes.RAST.CDS.301 or Pseudomonas_A_stutzeri_MAG_01__testmultiplegenomes.RAST.CDS.2854 or Pseudomonas_A_stutzeri_MAG_01__testmultiplegenomes.RAST.CDS.938 or Pseudomonas_A_stutzeri_MAG_01__testmultiplegenomes.RAST.CDS.1058) or Pseudomonas_A_stutzeri_MAG_01__testmultiplegenomes.RAST.CDS.252 or (Pseudomonas_A_stutzeri_MAG_01__testmultiplegenomes.RAST.CDS.1395 or Pseudomonas_A_stutzeri_MAG_01__testmultiplegenomes.RAST.CDS.2416) | -
rxn00260_c0: L-Aspartate:2-oxoglutarate aminotransferase | 2-Oxoglutarate + L-Aspartate ⇌ L-Glutamate + Oxaloacetate | cytosol_0 | 2.6.1.1 | Pseudomonas_A_stutzeri_MAG_01__testmultiplegenomes.RAST.CDS.638 or Pseudomonas_A_stutzeri_MAG_01__testmultiplegenomes.RAST.CDS.633 or Pseudomonas_A_stutzeri_MAG_01__testmultiplegenomes.RAST.CDS.1355 or (Pseudomonas_A_stutzeri_MAG_01__testmultiplegenomes.RAST.CDS.3984 or Pseudomonas_A_stutzeri_MAG_01__testmultiplegenomes.RAST.CDS.1688) | -
rxn00085_c0: L-Glutamate:NADP+ oxidoreductase (transaminating) | NADP + 2 L-Glutamate ⇌ NADPH + 2-Oxoglutarate + L-Glutamine + H+ | cytosol_0 | 1.4.1.13 | Pseudomonas_A_stutzeri_MAG_01__testmultiplegenomes.RAST.CDS.252 and (Pseudomonas_A_stutzeri_MAG_01__testmultiplegenomes.RAST.CDS.1058 or Pseudomonas_A_stutzeri_MAG_01__testmultiplegenomes.RAST.CDS.253 or Pseudomonas_A_stutzeri_MAG_01__testmultiplegenomes.RAST.CDS.301 or Pseudomonas_A_stutzeri_MAG_01__testmultiplegenomes.RAST.CDS.2854 or Pseudomonas_A_stutzeri_MAG_01__testmultiplegenomes.RAST.CDS.938) | -
rxn00189_c0: L-Glutamine amidohydrolase | H2O + L-Glutamine → NH3 + L-Glutamate | cytosol_0 | 3.5.1.2, 3.5.1.38, 6.3.5.4 | Pseudomonas_A_stutzeri_MAG_01__testmultiplegenomes.RAST.CDS.772 or Pseudomonas_A_stutzeri_MAG_01__testmultiplegenomes.RAST.CDS.828 or Pseudomonas_A_stutzeri_MAG_01__testmultiplegenomes.RAST.CDS.827 | -
rxn00342_c0: L-Asparagine amidohydrolase | H2O + L-Asparagine → NH3 + L-Aspartate | cytosol_0 | 3.5.1.1, 3.5.1.38 | Pseudomonas_A_stutzeri_MAG_01__testmultiplegenomes.RAST.CDS.775 | -
rxn00262_c0: L-Aspartic acid:oxygen oxidoreductase (deaminating) | H2O + O2 + L-Aspartate → NH3 + H2O2 + Oxaloacetate | cytosol_0 | 1.4.3.16, 1.4.3.2 | Pseudomonas_A_stutzeri_MAG_01__testmultiplegenomes.RAST.CDS.3526 | -
rxn01434_c0: L-Citrulline:L-aspartate ligase (AMP-forming) | ATP + L-Aspartate + Citrulline → PPi + AMP + 2 H+ + L-Argininosuccinate | cytosol_0 | 6.3.4.5 | Pseudomonas_A_stutzeri_MAG_01__testmultiplegenomes.RAST.CDS.3546 | -
rxn00802_c0: 2 Nomega L argininosuccinate arginine lyase fumarate forming | L-Argininosuccinate ⇌ L-Arginine + Fumarate | cytosol_0 | 4.3.2.1 | Pseudomonas_A_stutzeri_MAG_01__testmultiplegenomes.RAST.CDS.4179 | -
rxn00347_c0: L-Aspartate ammonia-lyase | L-Aspartate ⇌ NH3 + Fumarate | cytosol_0 | 3.5.1.38, 4.3.1.1 | Pseudomonas_A_stutzeri_MAG_01__testmultiplegenomes.RAST.CDS.779 | -
rxn00509_c0: Succinate-semialdehyde:NADP+ oxidoreductase | H2O + NADP + 4-Oxobutanoate → NADPH + Succinate + 2 H+ | cytosol_0 | 1.2.1.16, 1.2.1.79 | Pseudomonas_A_stutzeri_MAG_01__testmultiplegenomes.RAST.CDS.679 or Pseudomonas_A_stutzeri_MAG_01__testmultiplegenomes.RAST.CDS.4240 | -